Vitamin B2 metabolism in Salmonella enterica subsp enterica serovar Typhi str ST0208
Subsystem of AGORA2 Salmonella enterica subsp enterica serovar Typhi str ST0208, a genome-scale metabolic model of Salmonella enterica subsp enterica serovar Typhi str ST0208, version 2.01. It holds 14 reactions and 14 genes.

1. 3,4-Dihydroxy-2-butanone-4-phosphate synthase, EC 4.1.99.12
   D-ribulose 5-phosphate(2-) → 3,4-dihydroxy-2-butanone 4-phosphate + Formate + proton  (cytosol)
   Genes: 1176487.3.489_6.peg

2. riboflavin synthase, EC 2.5.1.9
   4-(1-D-Ribitylamino)-5-aminouracil + 3,4-dihydroxy-2-butanone 4-phosphate → 6,7-Dimethyl-8-(1-D-ribityl)lumazine + 2 Water + hydrogenphosphate  (cytosol)
   Genes: 1176487.3.3614_8.peg

3. riboflavin synthase, EC 2.5.1.9
   2 6,7-Dimethyl-8-(1-D-ribityl)lumazine → 4-(1-D-Ribitylamino)-5-aminouracil + Riboflavin  (cytosol)
   Genes: 1176487.3.118_10.peg

4. CTP:riboflavin 5-phosphotransferase
   CTP + Riboflavin ⇌ CDP + FMN + proton  (cytosol)
   Genes: WP_000706461.1

5. Acid Phosphatase (FMN), EC 3.1.3.2
   FMN + Water → hydrogenphosphate + Riboflavin  (cytosol)
   Genes: WP_000985571.1 or WP_000217910.1

6. Riboflavin Kinase, EC 2.7.1.26
   ATP + Riboflavin → ADP + FMN + proton  (cytosol)
   Genes: 1176487.3.2242_19_17.peg

7. FMN Adenylyltransferase, EC 2.7.7.2
   ATP + FMN + proton → Flavin adenine dinucleotide oxidized + Diphosphate  (cytosol)
   Genes: 1176487.3.2242_19_17.peg

8. Ferroxidase, EC 1.16.3.1
   4 Fe2+ + 4 proton + O2 → 4 Fe3+ + 2 Water  (cytosol)
   Genes: Y3W_RS0106910

9. GTP cyclohydrolase II, EC 3.5.4.25
   GTP + 3 Water → 2,5-Diamino-6-hydroxy-4-(5-phosphoribosylamino)-pyrimidine + Formate + 2 proton + Diphosphate  (cytosol)
   Genes: 1176487.3.3394.peg

10. diaminohydroxyphosphoribosylaminopyrimidine deaminase, EC 3.5.4.26
   2,5-Diamino-6-hydroxy-4-(5-phosphoribosylamino)-pyrimidine + Water + proton → 5-Amino-6-(5-phosphoribosylamino)uracil + Ammonium  (cytosol)

11. 5-amino-6-(5-phosphoribosylamino)uracil reductase, EC 1.1.1.193
   5-Amino-6-(5-phosphoribosylamino)uracil + proton + Nicotinamide adenine dinucleotide phosphate - reduced → 5-Amino-6-(5-phosphoribitylamino)uracil + Nicotinamide adenine dinucleotide phosphate  (cytosol)

12. pyrimidine phosphatase, EC 3.1.3.-
   5-Amino-6-(5-phosphoribitylamino)uracil + Water → 4-(1-D-Ribitylamino)-5-aminouracil + hydrogenphosphate  (cytosol)

13. GTP diphosphokinase, EC 2.7.6.5
   ATP + GTP → AMP + Guanosine 3-diphosphate 5-triphosphate + proton  (cytosol)
   Genes: Y3W_RS0122335 or Y3W_RS0108210

14. 5-Nucleotidase (dTMP), EC 3.1.3.35, 3.1.3.5, 3.1.3.89
   Water + NMN → hydrogenphosphate + N-Ribosylnicotinamide  (cytosol)
   Genes: (Y3W_RS0121250 or Y3W_RS0111250) or Y3W_RS0117500